One subsystem of BOFsensitivity_PA (jdtibochab/sensitivityAnalysis), a genome-scale metabolic model of an organism or community that the file does not name: 23 reactions and 20 genes.

1. Aldose 1-epimerase, EC 5.1.3.3
   alpha-D-glucose ⇌ beta-D-glucose  (cytosol)
   Genes: maker_Scaffold_1166-augustus-gene-0.33

2. Glucokinase/hexokinase (glc-B), EC 2.7.1.1, 2.7.1.2
   ATP + beta-D-glucose → ADP + beta-D-glucose 6-phosphate + H+  (cytosol)
   Genes: maker_Scaffold_772-augustus-gene-0.100

3. Glucose-6-phosphate isomerase, EC 5.3.1.9
   alpha-D-glucose 6 phosphate ⇌ beta-D-glucose 6-phosphate  (cytosol)
   Genes: maker_Scaffold_1569-augustus-gene-0.34

4. glucose-6-phosphate isomerase (g6p-B), EC 5.3.1.9
   beta-D-glucose 6-phosphate ⇌ beta-D-Fructose 6-phosphate  (cytosol)
   Genes: maker_Scaffold_1569-augustus-gene-0.34

5. glucose-6-phosphate isomerase (g6p-A), EC 5.3.1.9
   alpha-D-glucose 6 phosphate ⇌ beta-D-Fructose 6-phosphate  (cytosol)
   Genes: maker_Scaffold_1569-augustus-gene-0.34

6. phosphofructokinase, cytosol, EC 2.7.1.11
   ATP + beta-D-Fructose 6-phosphate → ADP + beta-D-Fructose 1,6-bisphosphate + H+  (cytosol)
   Genes: maker_Scaffold_145-snap-gene-0.55

7. fructose-bisphosphate aldolase, cytosol, EC 4.1.2.13
   beta-D-Fructose 1,6-bisphosphate → Dihydroxyacetone phosphate + D-glyceraldehyde 3-phosphate  (cytosol)
   Genes: (genemark_Scaffold_470-abinit-gene-0.19) or (maker_Scaffold_225-augustus-gene-0.192) Closed in the default model.

8. triosephosphate isomerase, cytosol, EC 5.3.1.1
   Dihydroxyacetone phosphate → D-glyceraldehyde 3-phosphate  (cytosol)
   Genes: maker_Scaffold_522-augustus-gene-0.34 Closed in the default model.

9. enolase, mitochondria, EC 4.2.1.11
   D-Glycerate 2-phosphate ⇌ H2O + Phosphoenolpyruvate  (mitochondrion)
   Genes: maker_Scaffold_127-snap-gene-0.84

10. glyceraldehyde-3-phosphate dehydrogenase (phosphorylating), EC 1.2.1.12
   3-Phospho-D-glyceroyl phosphate + H+ + NADH → D-glyceraldehyde 3-phosphate + NAD+ + Phosphate  (cytosol)
   Genes: (genemark_Scaffold_1605-abinit-gene-0.9) or (maker_Scaffold_1250-snap-gene-0.71) or (maker_Scaffold_5-augustus-gene-0.183)

11. Glucokinase/hexokinase (glc-A), EC 2.7.1.1, 2.7.1.2
   ATP + alpha-D-glucose → ADP + alpha-D-glucose 6 phosphate + H+  (cytosol)
   Genes: maker_Scaffold_772-augustus-gene-0.100

12. phosphoglucomutase, EC 5.4.2.2
   D-Glucose 1-phosphate ⇌ alpha-D-glucose 6 phosphate  (cytosol)
   Genes: maker_Scaffold_363-augustus-gene-0.154

13. Glucokinase/hexokinase, chloroplast (glc-A), EC 2.7.1.1, 2.7.1.2
   ATP + alpha-D-glucose → ADP + alpha-D-glucose 6 phosphate + H+  (chloroplast)
   Genes: maker_Scaffold_772-augustus-gene-0.100

14. glucose-6-phosphate isomerase, chloroplast, EC 5.3.1.9
   alpha-D-glucose 6 phosphate ⇌ beta-D-glucose 6-phosphate  (chloroplast)
   Genes: maker_Scaffold_1569-augustus-gene-0.34

15. glucose-6-phosphate isomerase, chloroplast (g6p-B), EC 5.3.1.9
   beta-D-glucose 6-phosphate ⇌ beta-D-Fructose 6-phosphate  (chloroplast)
   Genes: maker_Scaffold_1569-augustus-gene-0.34

16. phosphofructokinase, EC 2.7.1.11
   ATP + beta-D-Fructose 6-phosphate → ADP + beta-D-Fructose 1,6-bisphosphate + H+  (chloroplast)
   Genes: maker_Scaffold_143-augustus-gene-0.213

17. fructose-bisphosphate aldolase, EC 4.1.2.13
   beta-D-Fructose 1,6-bisphosphate → Dihydroxyacetone phosphate + D-glyceraldehyde 3-phosphate  (chloroplast)
   Genes: (maker_Scaffold_1691-augustus-gene-0.8) or (maker_Scaffold_708-augustus-gene-0.104) Closed in the default model.

18. glyceraldehyde 3-phosphate dehydrogenase (NAD), EC 1.2.1.12
   D-glyceraldehyde 3-phosphate + NAD+ + Phosphate ⇌ 3-Phospho-D-glyceroyl phosphate + H+ + NADH  (chloroplast)
   Genes: (genemark_Scaffold_1605-abinit-gene-0.9) or (maker_Scaffold_1250-snap-gene-0.71) or (maker_Scaffold_5-augustus-gene-0.183)

19. glucose-6-phosphate isomerase, chloroplast (g6p-A), EC 5.3.1.9
   alpha-D-glucose 6 phosphate ⇌ beta-D-Fructose 6-phosphate  (chloroplast)
   Genes: maker_Scaffold_1569-augustus-gene-0.34

20. phosphoglucomutase, chloroplast, EC 5.4.2.2
   D-Glucose 1-phosphate ⇌ alpha-D-glucose 6 phosphate  (chloroplast)
   Genes: maker_Scaffold_1137-snap-gene-0.128

21. Glucokinase/hexokinase, chloroplast (glc-B), EC 2.7.1.1, 2.7.1.2
   ATP + beta-D-glucose → ADP + beta-D-glucose 6-phosphate + H+  (chloroplast)
   Genes: maker_Scaffold_772-augustus-gene-0.100

22. phosphoglycerate mutase, EC 5.4.2.1
   3-Phospho-D-glycerate ⇌ D-Glycerate 2-phosphate  (cytosol)
   Genes: (maker_Scaffold_266-snap-gene-0.196) or (genemark_Scaffold_586-abinit-gene-0.19) or (maker_Scaffold_77-augustus-gene-0.213) or (maker_Scaffold_77-augustus-gene-0.226)

23. enolase, EC 4.2.1.11
   D-Glycerate 2-phosphate ⇌ H2O + Phosphoenolpyruvate  (cytosol)
   Genes: maker_Scaffold_127-snap-gene-0.84

Subsystem: Glycolysis / Gluconeogenesis